One subsystem of GCA_000165735.1 (dienerlab/2026_strain_course), a genome-scale metabolic model of an organism or community that the file does not name: 79 reactions and 5 genes.

1. Succinyl-CoA:acetyl-CoA C-acyltransferase, EC 2.3.1.16, 2.3.1.9
   CoA + 3-Oxoadipyl-CoA => Acetyl-CoA + Succinyl-CoA  (cytosol)
   Genes: GL538208_1_262

2. Acetyl-CoA:acetyl-CoA C-acetyltransferase, EC 2.3.1.16, 2.3.1.9
   2 Acetyl-CoA <=> CoA + Acetoacetyl-CoA  (cytosol)
   Genes: GL538208_1_262

3. (S)-3-Hydroxybutanoyl-CoA:NAD+ oxidoreductase, EC 1.1.1.35
   NAD + (S)-3-Hydroxybutyryl-CoA <=> H+ + NADH + Acetoacetyl-CoA  (cytosol)
   Genes: GL538208_1_500

4. acetyl-CoA:propanoyl-CoA 2-C-acetyltransferase, EC 2.3.1.16, 2.3.1.9
   Acetyl-CoA + Propionyl-CoA <=> CoA + 2-Methylacetoacetyl-CoA  (cytosol)
   Genes: GL538208_1_262

5. butanoyl-CoA:acetyl-CoA C-butanoyltransferase, EC 2.3.1.16, 2.3.1.9
   Acetyl-CoA + Butyryl-CoA <=> CoA + 3-Oxohexanoyl-CoA  (cytosol)
   Genes: GL538208_1_262

6. (S)-Hydroxyhexanoyl-CoA:NAD+ oxidoreductase, EC 1.1.1.35
   NAD + (S)-Hydroxyhexanoyl-CoA <=> H+ + NADH + 3-Oxohexanoyl-CoA  (cytosol)
   Genes: GL538208_1_500

7. Octanoyl-CoA:acetyl-CoA C-acyltransferase, EC 2.3.1.16, 2.3.1.9
   Acetyl-CoA + Octanoyl-CoA <=> CoA + 3-Oxodecanoyl-CoA  (cytosol)
   Genes: GL538208_1_262

8. (S)-Hydroxydecanoyl-CoA:NAD+ oxidoreductase, EC 1.1.1.35
   NAD + (S)-Hydroxydecanoyl-CoA <=> H+ + NADH + 3-Oxodecanoyl-CoA  (cytosol)
   Genes: GL538208_1_500

9. myristoyl-CoA:acetylCoA C-myristoyltransferase, EC 2.3.1.16, 2.3.1.9
   Acetyl-CoA + Myristoyl-CoA <=> CoA + 3-Oxopalmitoyl-CoA  (cytosol)
   Genes: GL538208_1_262

10. (S)-3-Hydroxyhexadecanoyl-CoA:NAD+ oxidoreductase, EC 1.1.1.35
   NAD + (S)-3-Hydroxyhexadecanoyl-CoA <=> H+ + NADH + 3-Oxopalmitoyl-CoA  (cytosol)
   Genes: GL538208_1_500

11. Decanoyl-CoA:acetyl-CoA C-acyltransferase, EC 2.3.1.16, 2.3.1.9
   Acetyl-CoA + Decanoyl-CoA <=> CoA + 3-Oxododecanoyl-CoA  (cytosol)
   Genes: GL538208_1_262

12. (S)-3-Hydroxydodecanoyl-CoA:NAD+ oxidoreductase, EC 1.1.1.35
   NAD + (S)-3-Hydroxydodecanoyl-CoA <=> H+ + NADH + 3-Oxododecanoyl-CoA  (cytosol)
   Genes: GL538208_1_500

13. Hexanoyl-CoA:acetyl-CoA C-acyltransferase, EC 2.3.1.16, 2.3.1.9
   Acetyl-CoA + Hexanoyl-CoA <=> CoA + 3-Oxooctanoyl-CoA  (cytosol)
   Genes: GL538208_1_262

14. (S)-Hydroxyoctanoyl-CoA:NAD+ oxidoreductase, EC 1.1.1.35
   NAD + (S)-Hydroxyoctanoyl-CoA <=> H+ + NADH + 3-Oxooctanoyl-CoA  (cytosol)
   Genes: GL538208_1_500

15. rxn03796, EC 2.3.1.16, 2.3.1.9
   CoA + Benzoyl acetyl-CoA <=> H+ + Acetyl-CoA + Benzoyl-CoA  (cytosol)
   Genes: GL538208_1_262

16. Acyl-CoA:acetyl-CoA C-acyltransferase, EC 2.3.1.16, 2.3.1.9
   Acetyl-CoA + Acyl-CoA <=> CoA + 3-Oxoacyl-CoA  (cytosol)
   Genes: GL538208_1_262

17. (3S)-3-Hydroxyacyl-CoA:NAD+ oxidoreductase, EC 1.1.1.35
   NAD + (S)-3-Hydroxyacyl-CoA <=> H+ + NADH + 3-Oxoacyl-CoA  (cytosol)
   Genes: GL538208_1_500

18. Lauroyl-CoA:acetyl-CoA C-acyltransferase, EC 2.3.1.16, 2.3.1.9
   Acetyl-CoA + Lauroyl-CoA <=> CoA + 3-Oxotetradecanoyl-CoA  (cytosol)
   Genes: GL538208_1_262

19. (S)-3-Hydroxytetradecanoyl-CoA:NAD+ oxidoreductase, EC 1.1.1.35
   H+ + NADH + 3-Oxotetradecanoyl-CoA => NAD + (S)-3-Hydroxytetradecanoyl-CoA  (cytosol)
   Genes: GL538208_1_500

20. (S)-3-Hydroxytetradecanoyl-CoA hydro-lyase, EC 4.2.1.74
   (S)-3-Hydroxytetradecanoyl-CoA <=> H2O + (2E)-Tetradecenoyl-CoA  (cytosol)
   Genes: GL538177_1_31

21. Tetradecanoyl-CoA:(acceptor) 2,3-oxidoreductase, EC 1.3.8.7
   H+ + FAD + Myristoyl-CoA <=> FADH2 + (2E)-Tetradecenoyl-CoA  (cytosol)
   Genes: GL538208_1_325 or GL538208_1_462

22. rxn07681, EC 2.3.1.16, 2.3.1.9
   Acetyl-CoA + OPC6-CoA <=> CoA + 3-Oxo-OPC8-CoA  (cytosol)
   Genes: GL538208_1_262

23. rxn07680, EC 1.1.1.35
   NAD + 3-Hydroxy-OPC8-CoA <=> H+ + NADH + 3-Oxo-OPC8-CoA  (cytosol)
   Genes: GL538208_1_500

24. rxn07685, EC 2.3.1.16, 2.3.1.9
   Acetyl-CoA + OPC4-CoA <=> CoA + 3-Oxo-OPC6-CoA  (cytosol)
   Genes: GL538208_1_262

25. rxn07684, EC 1.1.1.35
   NAD + 3-Hydroxy-OPC6-CoA <=> H+ + NADH + 3-Oxo-OPC6-CoA  (cytosol)
   Genes: GL538208_1_500

26. rxn07689, EC 2.3.1.16, 2.3.1.9
   Acetyl-CoA + (+)-7-Isojasmonic acid CoA <=> CoA + 3-Oxo-OPC4-CoA  (cytosol)
   Genes: GL538208_1_262

27. rxn07688, EC 1.1.1.35
   NAD + 3-Hydroxy-OPC4-CoA <=> H+ + NADH + 3-Oxo-OPC4-CoA  (cytosol)
   Genes: GL538208_1_500

28. rxn07727, EC 2.3.1.16, 2.3.1.9
   Acetyl-CoA + (4Z,7Z,10Z,13Z,16Z,19Z)-Docosahexaenoyl-CoA <=> CoA + (6Z,9Z,12Z,15Z,18Z,21Z)-3-Oxotetracosahexa-6,9,12,15,18,21-enoyl-CoA  (cytosol)
   Genes: GL538208_1_262

29. rxn07726, EC 1.1.1.35, 1.1.1.211
   NAD + (6Z,9Z,12Z,15Z,18Z,21Z)-3-Hydroxytetracosahexa-6,9,12,15,18,21- enoyl-CoA <=> H+ + NADH + (6Z,9Z,12Z,15Z,18Z,21Z)-3-Oxotetracosahexa-6,9,12,15,18,21-enoyl-CoA  (cytosol)
   Genes: GL538208_1_500

30. rxn07743, EC 2.3.1.16, 2.3.1.9
   Acetyl-CoA + (4Z,7Z,10Z,13Z,16Z)-Docosapentaenoyl-CoA <=> CoA + (6Z,9Z,12Z,15Z,18Z)-3-Oxotetracosapenta-6,9,12,15,18-enoyl-CoA  (cytosol)
   Genes: GL538208_1_262

31. rxn07742, EC 1.1.1.35, 1.1.1.211
   NAD + (6Z,9Z,12Z,15Z,18Z)-3-Hydroxytetracosapenta-6,9,12,15,18-enoyl-CoA <=> H+ + NADH + (6Z,9Z,12Z,15Z,18Z)-3-Oxotetracosapenta-6,9,12,15,18-enoyl-CoA  (cytosol)
   Genes: GL538208_1_500

32. 7-methyl-3-oxo-6-octenoyl-CoA:acetyl-CoA C-acyltransferase, EC 2.3.1.16, 2.3.1.9
   CoA + 7-Methyl-3-oxo-6-octenoyl-CoA <=> Acetyl-CoA + 5-Methylhex-4-enoyl-CoA  (cytosol)
   Genes: GL538208_1_262

33. 3-methylcrotonyl-CoA:acetyl-CoA C-acyltransferase, EC 2.3.1.16, 2.3.1.9
   CoA + 5-Methyl-3-oxo-4-hexenoyl-CoA <=> H+ + Acetyl-CoA + Dimethylacryloyl-CoA  (cytosol)
   Genes: GL538208_1_262

34. 3-Hydroxyisopentyl-CoA hydro-lyase, EC 4.2.1.17
   3-Hydroxyisovaleryl-CoA <=> H2O + H+ + Dimethylacryloyl-CoA  (cytosol)
   Genes: GL538177_1_31

35. 2-Methylpropanoyl-CoA:oxygen 2,3-oxidoreductase, EC 1.3.8.1
   O2 + 2 Isobutyryl-CoA => 2 H2O + 2 Methacrylyl-CoA  (cytosol)
   Genes: GL538208_1_325 or GL538208_1_462

36. (S)-3-Hydroxyisobutyryl-CoA hydro-lyase, EC 4.2.1.150
   H2O + Methacrylyl-CoA <=> (S)-3-Hydroxyisobutyryl-CoA  (cytosol)
   Genes: GL538177_1_31

37. Enoyl-CoA hydratase, EC 4.2.1.17
   H2O + H+ + Methacrylyl-CoA <=> 3-Hydroxyisobutyryl-CoA  (cytosol)
   Genes: GL538177_1_31

38. (S)-3-Hydroxybutanoyl-CoA hydro-lyase, EC 4.2.1.150
   (S)-3-Hydroxybutyryl-CoA <=> H2O + Crotonyl-CoA  (cytosol)
   Genes: GL538177_1_31

39. Butanoyl-CoA:oxygen 2-oxidoreductase, EC 1.3.8.1
   FADH2 + Crotonyl-CoA => H+ + FAD + Butyryl-CoA  (cytosol)
   Genes: GL538208_1_325 or GL538208_1_462

40. (3R)-3-Hydroxybutanoyl-CoA hydro-lyase, EC 4.2.1.150
   (R)-3-Hydroxybutanoyl-CoA <=> H2O + Crotonyl-CoA  (cytosol)
   Genes: GL538177_1_31

41. rxn03874, EC 4.2.1.150
   H2O + H+ + Crotonyl-CoA <=> 3-Hydroxybutanoyl-CoA  (cytosol)
   Genes: GL538177_1_31

42. 3-Hydroxypropionyl-CoA hydro-lyase, EC 4.2.1.116
   3-Hydroxypropanoyl-CoA <=> H2O + Acrylyl-CoA  (cytosol)
   Genes: GL538177_1_31

43. (S)-2-methylbutanoyl-CoA:oxygen 2,3-oxidoreductase, EC 1.3.8.1
   O2 + 2 2-Methylbutyryl-CoA => 2 H2O + 2 Tiglyl-CoA  (cytosol)
   Genes: GL538208_1_325 or GL538208_1_462

44. (2S,3S)-3-Hydroxy-2-methylbutanoyl-CoA hydro-liase, EC 4.2.1.150
   2-methyl-3-hydroxy-butyryl-CoA <=> H2O + Tiglyl-CoA  (cytosol)
   Genes: GL538177_1_31

45. Enoyl-CoA-hydratase-1, EC 4.2.1.17
   H2O + H+ + Tiglyl-CoA <=> 3-Hydroxy-2-methyl-butyryl-CoA  (cytosol)
   Genes: GL538177_1_31

46. Octanoyl-CoA:oxygen 2-oxidoreductase, EC 1.3.8.7
   H+ + FAD + Octanoyl-CoA <=> FADH2 + (2E)-Octenoyl-CoA  (cytosol)
   Genes: GL538208_1_325 or GL538208_1_462

47. (S)-Hydroxyoctanoyl-CoA hydro-lyase, EC 4.2.1.74
   (S)-Hydroxyoctanoyl-CoA <=> H2O + (2E)-Octenoyl-CoA  (cytosol)
   Genes: GL538177_1_31

48. Lauroyl-CoA:(acceptor) 2,3-oxidoreductase, EC 1.3.8.7
   H+ + FAD + Lauroyl-CoA <=> FADH2 + (2E)-Dodecenoyl-CoA  (cytosol)
   Genes: GL538208_1_325 or GL538208_1_462

49. (S)-3-Hydroxydodecanoyl-CoA hydro-lyase, EC 4.2.1.74
   (S)-3-Hydroxydodecanoyl-CoA <=> H2O + (2E)-Dodecenoyl-CoA  (cytosol)
   Genes: GL538177_1_31

50. 3-Methylbutanoyl-CoA:(acceptor) 2,3-oxidoreductase, EC 1.3.8.4
   H+ + FAD + Isovaleryl-CoA => FADH2 + Dimethylacryloyl-CoA  (cytosol)
   Genes: GL538208_1_325 or GL538208_1_462

51. (S)-3-Hydroxyhexadecanoyl-CoA hydro-lyase, EC 4.2.1.74
   (S)-3-Hydroxyhexadecanoyl-CoA <=> H2O + (2E)-Hexadecenoyl-CoA  (cytosol)
   Genes: GL538177_1_31

52. (S)-Hydroxydecanoyl-CoA hydro-lyase, EC 4.2.1.74
   (S)-Hydroxydecanoyl-CoA <=> H2O + (2E)-Decenoyl-CoA  (cytosol)
   Genes: GL538177_1_31

53. Decanoyl-CoA:(acceptor) 2,3-oxidoreductase, EC 1.3.8.7
   H+ + FAD + Decanoyl-CoA <=> FADH2 + (2E)-Decenoyl-CoA  (cytosol)
   Genes: GL538208_1_325 or GL538208_1_462

54. (S)-Hydroxyhexanoyl-CoA hydro-lyase, EC 4.2.1.74
   (S)-Hydroxyhexanoyl-CoA <=> H2O + (2E)-Hexenoyl-CoA  (cytosol)
   Genes: GL538177_1_31

55. Hexanoyl-CoA:(acceptor) 2,3-oxidoreductase, EC 1.3.8.1
   H+ + FAD + Hexanoyl-CoA <=> FADH2 + (2E)-Hexenoyl-CoA  (cytosol)
   Genes: GL538208_1_325 or GL538208_1_462

56. 3alpha,7alpha,24-trihydroxy-5beta-cholestanoyl-CoA:NAD+ oxidoreductase, EC 1.1.1.35
   NAD + 3alpha,7alpha,24-Trihydroxy-5beta-cholestanoyl-CoA <=> H+ + NADH + 3alpha,7alpha-Dihydroxy-5beta-24-oxocholestanoyl-CoA  (cytosol)
   Genes: GL538208_1_500

57. acetyl-CoA C-acyltransferase, putative / 3-ketoacyl-CoA thiolase, putative, EC 2.3.1.16, 2.3.1.9
   CoA + 3alpha,7alpha-Dihydroxy-5beta-24-oxocholestanoyl-CoA => Propionyl-CoA + Chenodeoxyglycocholoyl-CoA  (cytosol)
   Genes: GL538208_1_262

58. Propanoyl-CoA:(acceptor) 2,3-oxidoreductase, EC 1.3.8.1
   2 H+ + FAD + Propionyl-CoA => Acrylyl-CoA + FADH2  (cytosol)
   Genes: GL538208_1_325 or GL538208_1_462

59. Propanoyl-CoA:(acceptor) 2,3-oxidoreductase, EC 1.3.8.7
   2 H+ + Propionyl-CoA + Electron-transferring flavoprotein => Acrylyl-CoA + Reduced electron-transferring flavoprotein  (cytosol)
   Genes: GL538208_1_325 or GL538208_1_462

60. 3alpha,7alpha,12alpha,24-tetrahydroxy-5beta-cholestanoyl-CoA:NAD+ oxidoreductase, EC 1.1.1.35
   NAD + 3alpha,7alpha,12alpha,24-Tetrahydroxy-5beta-cholestanoyl-CoA <=> H+ + NADH + 3alpha,7alpha,12alpha-Trihydroxy-5beta-24-oxocholestanoyl-CoA  (cytosol)
   Genes: GL538208_1_500

61. 3alpha,7alpha,12alpha,24-tetrahydroxy-5beta-cholestanoyl-CoA:NAD+ oxidoreductase, EC 1.1.1.35
   NAD + (24R,25R)-3alpha,7alpha,12alpha,24-Tetrahydroxy-5beta-cholestan-26- oyl-CoA <=> H+ + NADH + 3alpha,7alpha,12alpha-Trihydroxy-5beta-24-oxocholestanoyl-CoA  (cytosol)
   Genes: GL538208_1_500

62. (3S)-3-Hydroxyacyl-CoA:NAD+ oxidoreductase, EC 1.1.1.35
   NAD + (Hydroxymethylphenyl)succinyl-CoA <=> H+ + NADH + Benzoylsuccinyl-CoA  (cytosol)
   Genes: GL538208_1_500

63. cis-2-Methyl-5-isopropylhexa-2,5-dienoyl-CoA hydro-lyase, EC 4.2.1.17
   H2O + cis-2-Methyl-5-isopropylhexa-2,5-dienoyl-CoA <=> 3-Hydroxy-2,6-dimethyl-5-methylene-heptanoyl-CoA  (cytosol)
   Genes: GL538177_1_31

64. trans-2-Methyl-5-isopropylhexa-2,5-dienoyl-CoA hydro-lyase, EC 4.2.1.17
   H2O + trans-2-Methyl-5-isopropylhexa-2,5-dienoyl-CoA <=> 3-Hydroxy-2,6-dimethyl-5-methylene-heptanoyl-CoA  (cytosol)
   Genes: GL538177_1_31

65. (S)-3-hydroxyacyl-CoA:NAD+ oxidoreductase, EC 1.1.1.35
   H+ + NADH + 3-Oxoadipyl-CoA => NAD + (3S)-3-Hydroxyadipyl-CoA  (cytosol)
   Genes: GL538208_1_500

66. (3S)-3-hydroxyacyl-CoA hydro-lyase, EC 4.2.1.17
   H2O + 5-Carboxy-2-pentenoyl-CoA <=> H+ + (3S)-3-Hydroxyadipyl-CoA  (cytosol)
   Genes: GL538177_1_31

67. (3S)-3-Hydroxyacyl-CoA hydro-lyase, EC 4.2.1.74
   (S)-3-Hydroxyacyl-CoA <=> H2O + trans-2-Enoyl-CoA  (cytosol)
   Genes: GL538177_1_31

68. (3R)-3-Hydroxyacyl-CoA hydro-lyase, EC 4.2.1.17
   (R)-3-Hydroxyacyl-CoA <=> H2O + cis-2,3-Dehydroacyl-CoA  (cytosol)
   Genes: GL538177_1_31

69. rxn07679, EC 4.2.1.74
   3-Hydroxy-OPC8-CoA <=> H2O + trans-2-Enoyl-OPC8-CoA  (cytosol)
   Genes: GL538177_1_31

70. rxn07683, EC 4.2.1.74
   3-Hydroxy-OPC6-CoA <=> H2O + trans-2-Enoyl-OPC6-CoA  (cytosol)
   Genes: GL538177_1_31

71. rxn07687, EC 4.2.1.74
   3-Hydroxy-OPC4-CoA <=> H2O + trans-2-Enoyl-OPC4-CoA  (cytosol)
   Genes: GL538177_1_31

72. 3-hydroxy-5-methylhex-4-enoyl-CoA hydro-lyase, EC 4.2.1.17
   H2O + (2E)-5-Methylhexa-2,4-dienoyl-CoA <=> 3-Hydroxy-5-methylhex-4-enoyl-CoA  (cytosol)
   Genes: GL538177_1_31

73. 3-hydroxy-5-methylhex-4-enoyl-CoA:NAD+ oxidoreductase, EC 1.1.1.35
   NAD + 3-Hydroxy-5-methylhex-4-enoyl-CoA <=> H+ + NADH + 5-Methyl-3-oxo-4-hexenoyl-CoA  (cytosol)
   Genes: GL538208_1_500

74. acyl-CoA dehydrogenase (octadecanoyl-CoA), EC 1.3.8.7
   2 H+ + FAD + strcoa => FADH2 + (2E)-Octadecenoyl-CoA  (cytosol)
   Genes: GL538208_1_325 or GL538208_1_462

75. 3-hydroxyacyl-CoA dehydratase (3-hydroxyoctadecanoyl-CoA), EC 4.2.1.17
   (S)-3-Hydroxyoctadecanoyl-CoA <=> H2O + (2E)-Octadecenoyl-CoA  (cytosol)
   Genes: GL538177_1_31

76. 3-hydroxyacyl-CoA dehydrogenase (3-oxooctadecanoyl-CoA), EC 1.1.1.35
   NAD + (S)-3-Hydroxyoctadecanoyl-CoA => H+ + NADH + 3-Oxostearoyl-CoA  (cytosol)
   Genes: GL538208_1_500

77. 3-ketoacyl-CoA thiolase, EC 2.3.1.16, 2.3.1.9
   CoA + 3-Oxostearoyl-CoA => H+ + Acetyl-CoA + Palmitoyl-CoA  (cytosol)
   Genes: GL538208_1_262

78. Palmitoyl-CoA:oxygen 2-oxidoreductase, EC 1.3.8.7
   H+ + FAD + Palmitoyl-CoA => FADH2 + (2E)-Hexadecenoyl-CoA  (cytosol)
   Genes: GL538208_1_325 or GL538208_1_462

79. 3-Hydroxy-2-methylpropanoate:NAD+ oxidoreductase, EC 1.1.1.35
   NAD + (2R)-3-hydroxy-2-methylpropanoate <=> H+ + NADH + (2S)-2-methyl-3-oxopropanoate  (cytosol)
   Genes: GL538208_1_500

Subsystem: oleate beta-oxidation